Pathway: Microbial metabolism in diverse environments - Salinivibrio sp. YCSC6 (part 1 of 2)
KEGG pathway saly01120
Organism: Salinivibrio sp. YCSC6 (Prokaryotes > Bacteria > other Gammaproteobacteria > Salinivibrio)
The steps and any description are KEGG's general ones. This genome's genes are matched to them by orthology.
Class: Pathway map

Pentose phosphate pathway (Pentose phosphate cycle) (module M00004, complete in this genome)
1) beta-D-Glucose 6-phosphate <=> D-Glucono-1,5-lactone 6-phosphate. beta-D-Glucose 6-phosphate + NADP+ <=> D-Glucono-1,5-lactone 6-phosphate + NADPH + H+ (R02736, EC 1.1.1.363, 1.1.1.49). Catalysed by glucose-6-phosphate 1-dehydrogenase: E8E00_14430. Alternatively: beta-D-Glucose 6-phosphate + NAD+ <=> D-Glucono-1,5-lactone 6-phosphate + NADH + H+ (R10907, EC 1.1.1.363). Catalysed by glucose-6-phosphate 1-dehydrogenase: E8E00_14430.
2) D-Glucono-1,5-lactone 6-phosphate <=> 6-Phospho-D-gluconate. D-Glucono-1,5-lactone 6-phosphate + H2O <=> 6-Phospho-D-gluconate (R02035, EC 3.1.1.31). Catalysed by 6-phosphogluconolactonase: pgl (E8E00_14425).
3) 6-Phospho-D-gluconate <=> D-Ribulose 5-phosphate. 6-Phospho-D-gluconate + NADP+ <=> D-Ribulose 5-phosphate + CO2 + NADPH + H+ (R01528, EC 1.1.1.44). Catalysed by 6-phosphogluconate dehydrogenase: gnd (E8E00_14420). Alternatively: 6-Phospho-D-gluconate + NAD+ <=> D-Ribulose 5-phosphate + CO2 + NADH + H+ (R10221, EC 1.1.1.343). Catalysed by 6-phosphogluconate dehydrogenase: gnd.
4) D-Ribulose 5-phosphate <=> D-Xylulose 5-phosphate (R01529, EC 5.1.3.1). Catalysed by ribulose-phosphate 3-epimerase: E8E00_12375.
5) From the product of step 3: D-Ribulose 5-phosphate <=> D-Ribose 5-phosphate. D-Ribose 5-phosphate <=> D-Ribulose 5-phosphate (R01056, EC 5.3.1.6). Catalysed by ribose 5-phosphate isomerase A: rpiA (E8E00_10885).
6) D-Ribose 5-phosphate + D-Xylulose 5-phosphate <=> Sedoheptulose 7-phosphate + D-Glyceraldehyde 3-phosphate. Sedoheptulose 7-phosphate + D-Glyceraldehyde 3-phosphate <=> D-Ribose 5-phosphate + D-Xylulose 5-phosphate (R01641, EC 2.2.1.1). Catalysed by transketolase: tkt (E8E00_15760).
7) Sedoheptulose 7-phosphate + D-Glyceraldehyde 3-phosphate <=> D-Erythrose 4-phosphate + D-Fructose 6-phosphate (R08575, EC 2.2.1.2). Catalysed by transaldolase: tal (E8E00_15755).
8) D-Erythrose 4-phosphate + D-Xylulose 5-phosphate <=> D-Fructose 6-phosphate + D-Glyceraldehyde 3-phosphate. D-Fructose 6-phosphate + D-Glyceraldehyde 3-phosphate <=> D-Erythrose 4-phosphate + D-Xylulose 5-phosphate (R01067, EC 2.2.1.1). Catalysed by transketolase: tkt.
9) D-Fructose 6-phosphate <=> alpha-D-Glucose 6-phosphate. alpha-D-Glucose 6-phosphate <=> D-Fructose 6-phosphate (R13199, EC 5.3.1.9). Catalysed by glucose-6-phosphate isomerase: E8E00_01140.
10) alpha-D-Glucose 6-phosphate <=> beta-D-Glucose 6-phosphate (R02739, EC 5.1.3.15, 5.3.1.9). Catalysed by glucose-6-phosphate 1-epimerase: E8E00_03585; glucose-6-phosphate isomerase: E8E00_01140.

Ectoine biosynthesis, aspartate => ectoine (module M00033, complete in this genome)
1) L-Aspartate <=> 4-Phospho-L-aspartate. ATP + L-Aspartate <=> ADP + 4-Phospho-L-aspartate (R00480, EC 2.7.2.4). Catalysed by aspartate kinase: lysC (E8E00_11970), E8E00_16420; bifunctional aspartokinase / homoserine dehydrogenase 1: thrA (E8E00_10930); bifunctional aspartokinase / homoserine dehydrogenase 2: E8E00_12500.
2) 4-Phospho-L-aspartate <=> L-Aspartate 4-semialdehyde. L-Aspartate 4-semialdehyde + Orthophosphate + NADP+ <=> 4-Phospho-L-aspartate + NADPH + H+ (R02291, EC 1.2.1.11). Catalysed by aspartate-semialdehyde dehydrogenase: E8E00_03330, asd (E8E00_03695).
3) L-Aspartate 4-semialdehyde <=> L-2,4-Diaminobutanoate. L-Glutamate + L-Aspartate 4-semialdehyde <=> 2-Oxoglutarate + L-2,4-Diaminobutanoate (R06977, EC 2.6.1.76). Catalysed by diaminobutyrate-2-oxoglutarate transaminase: ectB (E8E00_16430); L-2,4-diaminobutyrate transaminase: E8E00_14735.
4) L-2,4-Diaminobutanoate <=> N(gamma)-Acetyldiaminobutyrate. L-2,4-Diaminobutanoate + Acetyl-CoA <=> N(gamma)-Acetyldiaminobutyrate + CoA (R06978, EC 2.3.1.178). Catalysed by L-2,4-diaminobutyric acid acetyltransferase: ectA (E8E00_16435).
5) N(gamma)-Acetyldiaminobutyrate <=> Ectoine. N(gamma)-Acetyldiaminobutyrate <=> H2O + Ectoine (R06979, EC 4.2.1.108). Catalysed by L-ectoine synthase: E8E00_16425.

Methylcitrate cycle (module M00982, complete in this genome)
1) Oxaloacetate + Propanoyl-CoA <=> 2-Methylcitrate. 2-Methylcitrate + CoA <=> Propanoyl-CoA + Oxaloacetate + H2O (R00931, EC 2.3.3.5). Catalysed by 2-methylcitrate synthase: prpC (E8E00_07650).
2) 2-Methylcitrate <=> 2-Methyl-trans-aconitate. Reaction R11263. No gene is listed for this step.
3) 2-Methyl-trans-aconitate <=> (Z)-But-2-ene-1,2,3-tricarboxylate. Reaction R11264. No gene is listed for this step.
* Alternative to steps 2-3: 2-Methylcitrate <=> (Z)-But-2-ene-1,2,3-tricarboxylate. 2-Methylcitrate <=> (Z)-But-2-ene-1,2,3-tricarboxylate + H2O (R04424, EC 4.2.1.79). Catalysed by 2-methylcitrate dehydratase: E8E00_07645.
4) (Z)-But-2-ene-1,2,3-tricarboxylate <=> (2S,3R)-3-Hydroxybutane-1,2,3-tricarboxylate. (2S,3R)-3-Hydroxybutane-1,2,3-tricarboxylate <=> (Z)-But-2-ene-1,2,3-tricarboxylate + H2O (R04425, EC 4.2.1.99). Catalysed by aconitate hydratase 2 / 2-methylisocitrate dehydratase: acnB (E8E00_11320); aconitate hydratase A / 2-methylisocitrate dehydratase: acnA (E8E00_16285).
5) (2S,3R)-3-Hydroxybutane-1,2,3-tricarboxylate <=> Succinate. (2S,3R)-3-Hydroxybutane-1,2,3-tricarboxylate <=> Pyruvate + Succinate (R00409, EC 4.1.3.30). Catalysed by isocitrate/methylisocitrate lyase: aceA (E8E00_02670); methylisocitrate lyase: prpB (E8E00_07655).
6) Succinate <=> Fumarate. Quinone + Succinate <=> Hydroquinone + Fumarate (R02164, EC 1.3.5.1). Catalysed by succinate dehydrogenase flavoprotein subunit: sdhA (E8E00_08745); succinate dehydrogenase iron-sulfur subunit: E8E00_08740; succinate dehydrogenase cytochrome b subunit: sdhC (E8E00_08755); succinate dehydrogenase membrane anchor subunit: sdhD (E8E00_08750); succinate dehydrogenase flavoprotein subunit: frdA (E8E00_00950); succinate dehydrogenase iron-sulfur subunit: E8E00_00945; succinate dehydrogenase subunit C: frdC (E8E00_00940); succinate dehydrogenase subunit D: frdD (E8E00_00935).
7) Fumarate <=> (S)-Malate. (S)-Malate <=> Fumarate + H2O (R01082, EC 4.2.1.2). Catalysed by fumarate hydratase, class I: E8E00_06010; fumarate hydratase, class II: E8E00_16325; fumarate hydratase E: E8E00_14850.
8) (S)-Malate <=> Oxaloacetate. (S)-Malate + NAD+ <=> Oxaloacetate + NADH + H+ (R00342, EC 1.1.1.37). Catalysed by malate dehydrogenase: mdh (E8E00_01350).

Entner-Doudoroff pathway, glucose-6P => glyceraldehyde-3P + pyruvate (module M00008, complete in this genome)
1) beta-D-Glucose 6-phosphate <=> D-Glucono-1,5-lactone 6-phosphate. Reaction R02736 (E8E00_14430), as in step 1 of module M00004.
2) D-Glucono-1,5-lactone 6-phosphate <=> 6-Phospho-D-gluconate. Reaction R02035 (pgl), as in step 2 of module M00004.
3) 6-Phospho-D-gluconate <=> 2-Dehydro-3-deoxy-6-phospho-D-gluconate. 6-Phospho-D-gluconate <=> 2-Dehydro-3-deoxy-6-phospho-D-gluconate + H2O (R02036, EC 4.2.1.12). Catalysed by phosphogluconate dehydratase: E8E00_15240.
4) 2-Dehydro-3-deoxy-6-phospho-D-gluconate <=> D-Glyceraldehyde 3-phosphate + Pyruvate (R05605, EC 4.1.2.14). Catalysed by 2-dehydro-3-deoxyphosphogluconate aldolase / (4S)-4-hydroxy-2-oxoglutarate aldolase: E8E00_15255.

Assimilatory sulfate reduction, sulfate => H2S (module M00176, complete in this genome)
1) Sulfate <=> Adenylyl sulfate. ATP + Sulfate <=> Diphosphate + Adenylyl sulfate (R00529, EC 2.7.7.4). Catalysed by sulfate adenylyltransferase subunit 1: cysN (E8E00_01245); sulfate adenylyltransferase subunit 2: cysD (E8E00_01240).
2) Adenylyl sulfate <=> 3'-Phosphoadenylyl sulfate. ATP + Adenylyl sulfate <=> ADP + 3'-Phosphoadenylyl sulfate (R00509, EC 2.7.1.25). Catalysed by adenylylsulfate kinase: cysC (E8E00_01255).
3) 3'-Phosphoadenylyl sulfate <=> Sulfite. Thioredoxin + 3'-Phosphoadenylyl sulfate <=> Thioredoxin disulfide + Sulfite + Adenosine 3',5'-bisphosphate (R02021, EC 1.8.4.8). Catalysed by phosphoadenosine phosphosulfate reductase: E8E00_01200.
4) Sulfite <=> Hydrogen sulfide. Hydrogen sulfide + 3 NADP+ + 3 H2O <=> Sulfite + 3 NADPH + 3 H+ (R00858, EC 1.8.1.2). Catalysed by sulfite reductase (NADPH) flavoprotein alpha-component: E8E00_01190; sulfite reductase (NADPH) hemoprotein beta-component: cysI (E8E00_01195).

Ectoine degradation, ectoine => aspartate (module M00919, complete in this genome)
1) Ectoine <=> N(alpha)-Acetyl-L-2,4-diaminobutyrate. Ectoine + H2O <=> N(alpha)-Acetyl-L-2,4-diaminobutyrate (R09800, EC 3.5.4.44). Catalysed by ectoine hydrolase: doeA (E8E00_14710).
2) N(alpha)-Acetyl-L-2,4-diaminobutyrate <=> L-2,4-Diaminobutanoate. N(alpha)-Acetyl-L-2,4-diaminobutyrate + H2O <=> L-2,4-Diaminobutanoate + Acetate (R09801, EC 3.5.1.125). Catalysed by N2-acetyl-L-2,4-diaminobutanoate deacetylase: doeB (E8E00_14715).
3) L-2,4-Diaminobutanoate <=> L-Aspartate 4-semialdehyde. Reaction R06977 (ectB, E8E00_14735), as in step 3 of module M00033.
4) L-Aspartate 4-semialdehyde <=> L-Aspartate. L-Aspartate 4-semialdehyde + NAD+ + H2O <=> L-Aspartate + NADH + H+ (R09805, EC 1.2.1.-). Catalysed by aspartate-semialdehyde dehydrogenase: E8E00_14730.

Phosphate acetyltransferase-acetate kinase pathway, acetyl-CoA => acetate (module M00579, complete in this genome)
1) Acetyl-CoA <=> Acetyl phosphate. Acetyl-CoA + Orthophosphate <=> CoA + Acetyl phosphate (R00230, EC 2.3.1.8). Catalysed by phosphate acetyltransferase: E8E00_15625; phosphate acetyltransferase: E8E00_09300.
2) Acetyl phosphate <=> Acetate. ATP + Acetate <=> ADP + Acetyl phosphate (R00315, EC 2.7.2.1). Catalysed by acetate kinase: E8E00_09295, E8E00_15085, E8E00_15620.

Reductive pentose phosphate cycle (Calvin cycle) (module M00165, partly present)
1) CO2 + D-Ribulose 1,5-bisphosphate <=> 3-Phospho-D-glycerate. Reaction R00024. No gene is listed for this step.
2) 3-Phospho-D-glycerate <=> 3-Phospho-D-glyceroyl phosphate. ATP + 3-Phospho-D-glycerate <=> ADP + 3-Phospho-D-glyceroyl phosphate (R01512, EC 2.7.2.3). Catalysed by phosphoglycerate kinase: E8E00_01840.
3) 3-Phospho-D-glyceroyl phosphate <=> D-Glyceraldehyde 3-phosphate. D-Glyceraldehyde 3-phosphate + Orthophosphate + NAD+ <=> 3-Phospho-D-glyceroyl phosphate + NADH + H+ (R01061, EC 1.2.1.12). Catalysed by glyceraldehyde 3-phosphate dehydrogenase (phosphorylating): gapA (E8E00_03590), E8E00_06520.
4) D-Glyceraldehyde 3-phosphate <=> Glycerone phosphate (R01015, EC 5.3.1.1). Catalysed by triosephosphate isomerase (TIM): tpiA (E8E00_12595).
5) D-Glyceraldehyde 3-phosphate + Glycerone phosphate <=> D-Fructose 1,6-bisphosphate. D-Fructose 1,6-bisphosphate <=> Glycerone phosphate + D-Glyceraldehyde 3-phosphate (R01068, EC 4.1.2.13). Catalysed by fructose-bisphosphate aldolase, class II: fbaA (E8E00_01845).
6) D-Fructose 1,6-bisphosphate <=> D-Fructose 6-phosphate. D-Fructose 1,6-bisphosphate + H2O <=> D-Fructose 6-phosphate + Orthophosphate (R00762, EC 3.1.3.11). Catalysed by fructose-1,6-bisphosphatase II: glpX (E8E00_12570); fructose-1,6-bisphosphatase I: E8E00_01320.
7) D-Fructose 6-phosphate + D-Glyceraldehyde 3-phosphate <=> D-Erythrose 4-phosphate + D-Xylulose 5-phosphate. Reaction R01067 (tkt), as in step 8 of module M00004.
8) D-Erythrose 4-phosphate + Glycerone phosphate <=> Sedoheptulose 1,7-bisphosphate. Sedoheptulose 1,7-bisphosphate <=> Glycerone phosphate + D-Erythrose 4-phosphate (R01829, EC 4.1.2.13). Catalysed by fructose-bisphosphate aldolase, class II: fbaA.
9) From the product of step 7: D-Erythrose 4-phosphate + D-Fructose 6-phosphate <=> Sedoheptulose 7-phosphate + D-Glyceraldehyde 3-phosphate. Reaction R08575 (tal), as in step 7 of module M00004.
10) From the product of step 8: Sedoheptulose 1,7-bisphosphate <=> Sedoheptulose 7-phosphate. Reaction R01845. No gene is listed for this step.
11) Sedoheptulose 7-phosphate + D-Glyceraldehyde 3-phosphate <=> D-Ribose 5-phosphate + D-Xylulose 5-phosphate. Reaction R01641 (tkt), as in step 6 of module M00004.
12) D-Ribose 5-phosphate <=> D-Ribulose 5-phosphate. Reaction R01056 (rpiA), as in step 5 of module M00004.
13) From the product of step 11: D-Xylulose 5-phosphate <=> D-Ribulose 5-phosphate. Reaction R01529 (E8E00_12375), as in step 4 of module M00004.
14) D-Ribulose 5-phosphate <=> D-Ribulose 1,5-bisphosphate. ATP + D-Ribulose 5-phosphate <=> ADP + D-Ribulose 1,5-bisphosphate (R01523, EC 2.7.1.19). Catalysed by phosphoribulokinase: E8E00_12320.

Reductive citrate cycle (Arnon-Buchanan cycle) (module M00173, partly present)
1) Acetyl-CoA <=> Pyruvate. Reaction R01196 or R10866. No gene is listed for this step.
2) Pyruvate <=> Phosphoenolpyruvate. Reaction R00199 or R00206. No gene is listed for this step.
3) Phosphoenolpyruvate <=> Oxaloacetate. Orthophosphate + Oxaloacetate <=> H2O + Phosphoenolpyruvate + CO2 (R00345, EC 4.1.1.31). Catalysed by phosphoenolpyruvate carboxylase: E8E00_12480.
4) Oxaloacetate <=> (S)-Malate. Reaction R00342 (mdh), as in step 8 of module M00982.
5) (S)-Malate <=> Fumarate. Reaction R01082 (E8E00_06010, E8E00_16325, E8E00_14850), as in step 7 of module M00982.
6) Fumarate <=> Succinate. Reaction R02164 (sdhA, E8E00_08740, sdhC, sdhD, frdA, E8E00_00945, frdC, frdD), as in step 6 of module M00982.
7) Succinate <=> Succinyl-CoA. ATP + Succinate + CoA <=> ADP + Orthophosphate + Succinyl-CoA (R00405, EC 6.2.1.5). Catalysed by succinyl-CoA synthetase alpha subunit: sucD (E8E00_08720); succinyl-CoA synthetase beta subunit: sucC (E8E00_08725).
8) Succinyl-CoA <=> 2-Oxoglutarate. Reaction R01197. No gene is listed for this step.
9) 2-Oxoglutarate <=> Isocitrate. Isocitrate + NADP+ <=> 2-Oxoglutarate + CO2 + NADPH + H+ (R00267, EC 1.1.1.42). Catalysed by isocitrate dehydrogenase: E8E00_03860.
10) Isocitrate <=> cis-Aconitate. Isocitrate <=> cis-Aconitate + H2O (R01900, EC 4.2.1.3). Catalysed by aconitate hydratase: acnA; aconitate hydratase 2 / 2-methylisocitrate dehydratase: acnB.
11) cis-Aconitate <=> Citrate. Citrate <=> cis-Aconitate + H2O (R01325, EC 4.2.1.3). Catalysed by aconitate hydratase: acnA; aconitate hydratase 2 / 2-methylisocitrate dehydratase: acnB.
12) Citrate <=> (3S)-Citryl-CoA. Reaction R01322. No gene is listed for this step.
13) (3S)-Citryl-CoA <=> Oxaloacetate + Acetyl-CoA. Reaction R00354. No gene is listed for this step.

Formaldehyde assimilation, serine pathway (module M00346, partly present)
1) Glycine <=> L-Serine. 5,10-Methylenetetrahydrofolate + Glycine + H2O <=> Tetrahydrofolate + L-Serine (R00945, EC 2.1.2.1). Catalysed by glycine hydroxymethyltransferase: E8E00_02850, E8E00_15150.
2) L-Serine <=> Hydroxypyruvate. L-Serine + Glyoxylate <=> Hydroxypyruvate + Glycine (R00588, EC 2.6.1.45). Catalysed by alanine-glyoxylate transaminase / serine-glyoxylate transaminase / serine-pyruvate transaminase: E8E00_11965.
3) Hydroxypyruvate <=> D-Glycerate. D-Glycerate + NAD+ <=> Hydroxypyruvate + NADH + H+ (R01388, EC 1.1.1.29). Catalysed by glycerate dehydrogenase: E8E00_01425.
4) D-Glycerate <=> 2-Phospho-D-glycerate. D-Glycerate + ATP <=> 2-Phospho-D-glycerate + ADP (R08572, EC 2.7.1.165). Catalysed by glycerate 2-kinase: E8E00_11315.
5) 2-Phospho-D-glycerate <=> Phosphoenolpyruvate. 2-Phospho-D-glycerate <=> Phosphoenolpyruvate + H2O (R00658, EC 4.2.1.11). Catalysed by enolase 1/2/3: E8E00_10715.
6) Phosphoenolpyruvate <=> Oxaloacetate. Reaction R00345 (E8E00_12480), as in step 3 of module M00173.
7) Oxaloacetate <=> (S)-Malate. Reaction R00342 (mdh), as in step 8 of module M00982.
8) (S)-Malate <=> L-Malyl-CoA. Reaction R01256. No gene is listed for this step.
9) L-Malyl-CoA <=> Glyoxylate. Reaction R00473. No gene is listed for this step.
10) Glyoxylate <=> Glycine. Reaction R00588 (E8E00_11965), as in step 2 of module M00346.

Further reactions
* Acetyl-CoA <=> Malonyl-CoA. ATP + Acetyl-CoA + HCO3- <=> ADP + Orthophosphate + Malonyl-CoA (R00742, EC 6.4.1.2). Catalysed by acetyl-CoA carboxylase, biotin carboxylase subunit: accC (E8E00_00730); acetyl-CoA carboxylase carboxyl transferase subunit alpha: accA (E8E00_10170); acetyl-CoA carboxylase carboxyl transferase subunit beta: E8E00_03345; acetyl-CoA carboxylase biotin carboxyl carrier protein: E8E00_00735.
* 3-Hydroxypropionyl-CoA <=> Propenoyl-CoA. 3-Hydroxypropionyl-CoA <=> Propenoyl-CoA + H2O (R03045, EC 4.2.1.17). Catalysed by 3-hydroxyacyl-CoA dehydrogenase / enoyl-CoA hydratase / 3-hydroxybutyryl-CoA epimerase: fadJ (E8E00_03270); 3-hydroxyacyl-CoA dehydrogenase / enoyl-CoA hydratase / 3-hydroxybutyryl-CoA epimerase / enoyl-CoA isomerase: fadB (E8E00_00085).
* Propenoyl-CoA <=> Propanoyl-CoA. Propanoyl-CoA + NADP+ <=> Propenoyl-CoA + NADPH + H+ (R00919, EC 1.3.1.-). Catalysed by acrylyl-CoA reductase (NADPH): E8E00_00075.
* Crotonoyl-CoA <=> (S)-3-Hydroxybutanoyl-CoA. (S)-3-Hydroxybutanoyl-CoA <=> Crotonoyl-CoA + H2O (R03026, EC 4.2.1.17). Catalysed by 3-hydroxyacyl-CoA dehydrogenase / enoyl-CoA hydratase / 3-hydroxybutyryl-CoA epimerase: fadJ; 3-hydroxyacyl-CoA dehydrogenase / enoyl-CoA hydratase / 3-hydroxybutyryl-CoA epimerase / enoyl-CoA isomerase: fadB.
* (S)-3-Hydroxybutanoyl-CoA <=> Acetoacetyl-CoA. (S)-3-Hydroxybutanoyl-CoA + NAD+ <=> Acetoacetyl-CoA + NADH + H+ (R01975, EC 1.1.1.35). Catalysed by 3-hydroxyacyl-CoA dehydrogenase / enoyl-CoA hydratase / 3-hydroxybutyryl-CoA epimerase: fadJ; 3-hydroxyacyl-CoA dehydrogenase / enoyl-CoA hydratase / 3-hydroxybutyryl-CoA epimerase / enoyl-CoA isomerase: fadB.
* Acetoacetyl-CoA <=> Acetyl-CoA. 2 Acetyl-CoA <=> CoA + Acetoacetyl-CoA (R00238, EC 2.3.1.16, 2.3.1.9). Catalysed by acetyl-CoA C-acetyltransferase: E8E00_10370; acetyl-CoA acyltransferase: fadA (E8E00_00080), fadI (E8E00_03265).
* Acetaldehyde <=> Acetyl-CoA. Acetaldehyde + CoA + NAD+ <=> Acetyl-CoA + NADH + H+ (R00228, EC 1.2.1.10). Catalysed by acetaldehyde dehydrogenase / alcohol dehydrogenase: adhE (E8E00_03990).
* Acetoacetyl-CoA <=> (R)-3-Hydroxybutanoyl-CoA. (R)-3-Hydroxybutanoyl-CoA + NADP+ <=> Acetoacetyl-CoA + NADPH + H+ (R01977, EC 1.1.1.36). Catalysed by acetoacetyl-CoA reductase: E8E00_10365.
* Oxaloacetate + Acetyl-CoA <=> Citrate. Citrate + CoA <=> Acetyl-CoA + H2O + Oxaloacetate (R00351, EC 2.3.3.1, 2.3.3.5). Catalysed by citrate synthase: E8E00_08760; 2-methylcitrate synthase: prpC.
* Isocitrate <=> Oxalosuccinate. Isocitrate + NADP+ <=> Oxalosuccinate + NADPH + H+ (R01899, EC 1.1.1.42). Catalysed by isocitrate dehydrogenase: E8E00_03860.
* Oxalosuccinate <=> 2-Oxoglutarate. Oxalosuccinate <=> 2-Oxoglutarate + CO2 (R00268, EC 1.1.1.42). Catalysed by isocitrate dehydrogenase: E8E00_03860.
* 2-Oxoglutarate <=> L-Glutamate. L-Glutamate + NADP+ + H2O <=> 2-Oxoglutarate + Ammonia + NADPH + H+ (R00248, EC 1.4.1.13). Catalysed by glutamate synthase (NADPH) large chain: gltB (E8E00_10970); glutamate synthase (NADPH) small chain: E8E00_10975.
* 5-Oxopentanoate <=> Glutarate. 5-Oxopentanoate + NAD+ + H2O <=> Glutarate + NADH + H+ (R02401, EC 1.2.1.20). Catalysed by succinate-semialdehyde dehydrogenase / glutarate-semialdehyde dehydrogenase: E8E00_05875.
* (S)-2-Hydroxyglutarate <=> 2-Oxoglutarate. (S)-2-Hydroxyglutarate + Quinone <=> 2-Oxoglutarate + Hydroquinone (R12217, EC 1.1.5.13). Catalysed by (S)-2-hydroxyglutarate dehydrogenase: lhgO (E8E00_07885).
* L-Lysine <=> D-Lysine (R00460, EC 5.1.1.10). Catalysed by amino-acid racemase: alr (E8E00_01205).
* D-Lysine <=> 6-Amino-2-oxohexanoate (R13034). Catalysed by D-lysine oxidase: E8E00_07440.
* (R)-2-Hydroxyglutarate <=> 2-Oxoglutarate (R13036, EC 1.1.-.-). Catalysed by (R)-2-hydroxyglutarate dehydrogenase: E8E00_05665.
* 5-Carboxy-2-pentenoyl-CoA <=> (3S)-3-Hydroxyadipyl-CoA. 5-Carboxy-2-pentenoyl-CoA + H2O <=> (3S)-3-Hydroxyadipyl-CoA (R06942, EC 4.2.1.17). Catalysed by 3-hydroxyacyl-CoA dehydrogenase / enoyl-CoA hydratase / 3-hydroxybutyryl-CoA epimerase: fadJ; 3-hydroxyacyl-CoA dehydrogenase / enoyl-CoA hydratase / 3-hydroxybutyryl-CoA epimerase / enoyl-CoA isomerase: fadB.
* (3S)-3-Hydroxyadipyl-CoA <=> 3-Oxoadipyl-CoA. (3S)-3-Hydroxyadipyl-CoA + NAD+ <=> 3-Oxoadipyl-CoA + NADH + H+ (R06941, EC 1.1.1.35). Catalysed by 3-hydroxyacyl-CoA dehydrogenase / enoyl-CoA hydratase / 3-hydroxybutyryl-CoA epimerase: fadJ; 3-hydroxyacyl-CoA dehydrogenase / enoyl-CoA hydratase / 3-hydroxybutyryl-CoA epimerase / enoyl-CoA isomerase: fadB.
* 3-Oxoadipyl-CoA <=> Succinyl-CoA. Succinyl-CoA + Acetyl-CoA <=> CoA + 3-Oxoadipyl-CoA (R00829, EC 2.3.1.16). Catalysed by acetyl-CoA acyltransferase: fadA, fadI.
* Acetate <=> Acetyl-CoA. ATP + Acetate + CoA <=> AMP + Diphosphate + Acetyl-CoA (R00235, EC 6.2.1.1). Catalysed by acetyl-CoA synthetase: acs (E8E00_00745).
* Formate + Tetrahydrofolate <=> 10-Formyltetrahydrofolate. Tetrahydrofolate + Formate + ATP <=> ADP + Orthophosphate + 10-Formyltetrahydrofolate (R00943, EC 6.3.4.3). Catalysed by formate--tetrahydrofolate ligase: E8E00_07075.
* 10-Formyltetrahydrofolate <=> 5,10-Methenyltetrahydrofolate. 5,10-Methenyltetrahydrofolate + H2O <=> 10-Formyltetrahydrofolate + H+ (R01655, EC 3.5.4.9). Catalysed by methylenetetrahydrofolate dehydrogenase (NADP+) / methenyltetrahydrofolate cyclohydrolase: folD (E8E00_03395).
* 5,10-Methenyltetrahydrofolate <=> 5,10-Methylenetetrahydrofolate. 5,10-Methylenetetrahydrofolate + NADP+ <=> 5,10-Methenyltetrahydrofolate + NADPH (R01220, EC 1.5.1.5). Catalysed by methylenetetrahydrofolate dehydrogenase (NADP+) / methenyltetrahydrofolate cyclohydrolase: folD.
* 5,10-Methylenetetrahydrofolate <=> 5-Methyltetrahydrofolate. 5-Methyltetrahydrofolate + NAD+ <=> 5,10-Methylenetetrahydrofolate + NADH + H+ (R07168, EC 1.5.1.54). Catalysed by methylenetetrahydrofolate reductase (NADH): metF (E8E00_12495).
* (2R)-3-Sulfolactate <=> 3-Sulfopyruvate. (2R)-3-Sulfolactate + NAD+ <=> 3-Sulfopyruvate + NADH + H+ (R07136, EC 1.1.1.37). Catalysed by malate dehydrogenase: mdh.
* 5-Carboxymethyl-2-hydroxymuconate <=> 5-Carboxy-2-oxohept-3-enedioate (R04379, EC 5.3.3.10). Catalysed by 5-carboxymethyl-2-hydroxymuconate isomerase: E8E00_12590.
* D-Fructose 6-phosphate <=> D-Fructose 1,6-bisphosphate. ATP + D-Fructose 6-phosphate <=> ADP + D-Fructose 1,6-bisphosphate (R00756, EC 2.7.1.11). Catalysed by 6-phosphofructokinase 1: pfkA (E8E00_12630).
* Oxaloacetate <=> Phosphoenolpyruvate. ATP + Oxaloacetate <=> ADP + Phosphoenolpyruvate + CO2 (R00341, EC 4.1.1.49). Catalysed by phosphoenolpyruvate carboxykinase (ATP): pckA (E8E00_00420).
